Catabolism of benzyl esters into benzoates (areCBA operon) (SMP0646672)

Organism: Escherichia coli (strain SMS-3-5 / SECEC)
Category: Metabolite Pathway / Metabolic
Propagated by homology from SMP0290485

Summary:
The areCBA operon in Acinetobacter sp. strain ADP1 is activated in response to the presence of aromatic compounds, particularly benzyl acetate, which diffuses into the bacterial cell when its extracellular concentration reaches a threshold level. Upon entry into the cell, benzyl acetate serves as an inducer that triggers the transcriptional activation of the operon through the action of the regulatory protein AreR. AreR, a member of the NtrC/XylR family, binds to specific regulatory sequences located upstream of the promoter region of the areCBA operon, enhancing the RNA polymerase recruitment and initiation of transcription. The operon comprises three genes: areA, areB, and areC. The AreA protein, an esterase, catalyzes the hydrolysis of benzyl acetate, converting it into benzyl alcohol and acetic acid, thereby initiating the degradation process. Subsequently, the alcohol is converted into benzaldehyde by the action of AreB, an alcohol dehydrogenase, which facilitates the oxidation of benzyl alcohol to its corresponding aldehyde. Finally, AreC, a dehydrogenase, further processes benzaldehyde into salicylate, which integrates into the β-ketoadipate pathway for subsequent degradation, allowing the bacteria to utilize these aromatic compounds as carbon sources. This structured sequence of reactions, coupled with AreR's regulatory function, ensures efficient catabolism of benzyl alkanoates, allowing Acinetobacter sp. strain ADP1 to thrive in environments rich in these compounds. The coordinate induction of the areCBA operon through AreR exemplifies a finely tuned mechanism that responds dynamically to environmental cues, ultimately facilitating the bacterium's adaptability and metabolic versatility.